Model Exported from COBRA Toolbox (emilpaulitz/PCM): MetaCyc:assimilatory sulfate reduction IV
Organism: an organism or community that the file does not name
4 reactions and 4 genes.

reaction | equation | compartment | EC | gene rule | PMID
ATPSL_h_EXP_1: ATP sulfurylase | Adenosine 5-triphosphate + H+, proton + Sulfate => Diphosphate, Pyrophosphate + Adenosine 5-phosphosulfate | chloroplast | 2.7.7.4 | ATCol_0_3G31240 | -
ATPSL_h_EXP_2: ATP sulfurylase | Adenosine 5-triphosphate + H+, proton + Sulfate => Diphosphate, Pyrophosphate + Adenosine 5-phosphosulfate | chloroplast | 2.7.7.4 | ATCol_0_4G26110 | -
ATPSL_h_EXP_3: ATP sulfurylase | Adenosine 5-triphosphate + H+, proton + Sulfate => Diphosphate, Pyrophosphate + Adenosine 5-phosphosulfate | chloroplast | 2.7.7.4 | ATCol_0_5G41830 | -
SO3R_h: SO3 reductase | 7 H+, proton + Sulfite + 6 Reduced ferredoxin => 3 H2O, water + 6 Oxidized ferredoxin + Hydrosulfide | chloroplast | 1.8.7.1 | ATCol_0_5G13240 | -

Genes: ATCol_0_3G31240, ATCol_0_4G26110, ATCol_0_5G41830, ATCol_0_5G13240